alpha-Linolenic acid metabolism in Ligilactobacillus salivarius
Subsystem of Lactobacillus salivarius strain JCM 1044 (Tjmoutinho/Lactobacillus), a genome-scale metabolic model of Ligilactobacillus salivarius. It holds 3 reactions and 1 gene.
The model file names no subsystems; reactions are grouped by the subsystem or pathway that their identifiers have in BiGG, VMH, KEGG or MetaCyc, so a group may be only a fragment of its pathway.

1. rxn07680, EC 1.1.1.211, 1.1.1.35
   NAD + 3-Hydroxy-OPC8-CoA <-> NADH + H+ + 3-Oxo-OPC8-CoA  (cytosol)
   Genes: 1624__SBML_DOT5SBML_DOT__peg_._1367

2. rxn07688, EC 1.1.1.211, 1.1.1.35
   NAD + 3-Hydroxy-OPC4-CoA <-> NADH + H+ + 3-Oxo-OPC4-CoA  (cytosol)
   Genes: 1624__SBML_DOT5SBML_DOT__peg_._1367

3. rxn07684, EC 1.1.1.211, 1.1.1.35
   NAD + 3-Hydroxy-OPC6-CoA <-> NADH + H+ + 3-Oxo-OPC6-CoA  (cytosol)
   Genes: 1624__SBML_DOT5SBML_DOT__peg_._1367